AGORA2 Proteus mirabilis WGLW6: Steroid metabolism
Organism: Proteus mirabilis WGLW6
3 reactions and 4 genes.
Reactions are grouped by the subsystem they have in other AGORA2 strains.

reaction | equation | compartment | EC | gene rule | PMID
Acetyl-CoA:cortisol O-acetyltransferase | Acetyl-CoA + cortisol <=> CoA + Hydrocortisone acetate | cytoplasm | - | WP_004249733.1 | -
3alpha,7alpha,24-trihydroxy-5beta-cholestanoyl-CoA oxidoreductase (NAD) | 25(S)-trihydroxycoprostanoyl-CoA + NAD+ <=> 3a,7a-Dihydroxy-5b-24-oxocholestanoyl-CoA + H+ + NADH | cytoplasm | - | HMPREF1311_RS08675 or HMPREF1311_RS16070 | -
Steryl-Sulfatase | 3beta-hydroxyandrost-5-en-17-one 3-sulfate(1-) + H2O => 3beta-hydroxyandrost-5-en-17-one + H+ + sulfate | cytoplasm | 3.1.6.2 | HMPREF1311_RS10065 | -

Genes: WP_004249733.1, HMPREF1311_RS08675, HMPREF1311_RS16070, HMPREF1311_RS10065